Nucleotide interconversion in Streptococcus agalactiae FSL C1 487
Subsystem of AGORA2 Streptococcus agalactiae FSL C1 487, a genome-scale metabolic model of Streptococcus agalactiae FSL C1 487, version 2.01. It holds 70 reactions and 49 genes.

1. 2,3-Cyclic UMP 3-nucleotidohydrolase (23PDE2), EC 3.1.4.16
   2,3-cyclic UMP(1-) + H2O => 3-UMP(2-) + H+  (cytosol)
   Genes: WP_000033915.1 or SAG0007_RS112425

2. 2,3-Cyclic CMP 3-nucleotidohydrolase (23PDE4), EC 3.1.4.16
   2,3-Cyclic CMP + H2O => 3-cmp + H+  (cytosol)
   Genes: WP_000033915.1 or SAG0007_RS112425

3. 2,3-Cyclic AMP 3-nucleotidohydrolase (23PDE7), EC 3.1.4.16
   2,3-Cyclic AMP + H2O => 3-AMP(2-) + H+  (cytosol)
   Genes: SAG0007_RS112425 or WP_000033915.1

4. 2,3-Cyclic GMP 3-nucleotidohydrolase (23PDE9), EC 3.1.4.16
   2,3-Cyclic GMP + H2O => 3-GMP + H+  (cytosol)
   Genes: SAG0007_RS112425 or WP_000033915.1

5. Adenylate Kinase (ADK1), EC 2.7.4.3
   AMP + ATP <=> 2 ADP  (cytosol)
   Genes: 1154771.3.1645_17.peg

6. Adentylate Kinase (GTP) (ADK3), EC 2.7.4.10, 2.7.4.4
   AMP + GTP <=> ADP + GDP  (cytosol)
   Genes: 1154771.3.1645_17.peg

7. Adenylate Cyclase (ADNCYC), EC 4.6.1.1
   ATP => 3,5-cyclic AMP(1-) + Diphosphate  (cytosol)
   Genes: (SAG0007_RS113080 or QOR44_RS05475) or (QOR44_RS05475 or SAG0007_RS113080)

8. ADPribose Diphosphatase (ADPRDP), EC 3.6.1.13
   ADPribose + H2O => AMP + 2 H+ + alpha-D-Ribose 5-phosphate  (cytosol)
   Genes: SAG0007_RS114925 or QOR44_RS07540

9. 3, 5-Bisphosphate Nucleotidase (BPNT), EC 3.1.3.7, 3.1.3.97
   H2O + adenosine 3,5-bismonophosphate(4-) => AMP + phosphate  (cytosol)

10. ATPcytidine 5-Phosphotransferase (CYTDK1), EC 2.7.1.213, 2.7.1.48
   ATP + Cytidine => ADP + CMP + H+  (cytosol)
   Genes: SAG0007_RS114290 or udk

11. cytidine kinase (GTP) (CYTDK2), EC 2.7.1.213, 2.7.1.48
   Cytidine + GTP => CMP + GDP + H+  (cytosol)
   Genes: SAG0007_RS114290 or udk

12. Cytidylate Kinase (CMP) (CYTK1), EC 2.7.4.14, 2.7.4.25
   ATP + CMP <=> ADP + CDP  (cytosol)
   Genes: WP_001084714.1 or SAG0007_RS117870

13. adenylate kinase (CTP) (ADK5)
   AMP + CTP <=> ADP + CDP  (cytosol)
   Genes: 1154771.3.1645_17.peg

14. Nucleoside-Diphosphate Kinase (ATP:CDP) (NDPK3), EC 2.7.4.6
   ATP + CDP <=> ADP + CTP  (cytosol)
   Genes: SAG0007_RS113945 or WP_000438312.1

15. ribonucleoside-triphosphate reductase (CTP) (RNTR3), EC 1.17.4.2
   CTP + Reduced thioredoxin => dCTP + H2O + Oxidized thioredoxin  (cytosol)
   Genes: SAG0007_RS116895

16. adenylate kinase (dCTP) (ADK8)
   AMP + dCTP <=> ADP + dCDP  (cytosol)
   Genes: 1154771.3.1645_17.peg

17. Cytidylate Kinase (dCMP) (CYTK2), EC 2.7.4.13, 2.7.4.14, 2.7.4.25
   ATP + dCMP <=> ADP + dCDP  (cytosol)
   Genes: WP_001084714.1 or SAG0007_RS117870

18. Nucleoside-Diphosphate Kinase (ATP:dCDP) (NDPK7), EC 2.7.4.6
   ATP + dCDP <=> ADP + dCTP  (cytosol)
   Genes: SAG0007_RS113945 or WP_000438312.1

19. Ribonucleoside-Diphosphate Reductase (CDP) (RNDR3), EC 1.17.4.1
   CDP + Reduced thioredoxin => dCDP + H2O + Oxidized thioredoxin  (cytosol)
   Genes: (SAG0007_RS114250 or SAG0007_RS116255) and (SAG0007_RS116245 or SAG0007_RS114255) and (SAG0007_RS112420 or SAG0007_RS116250)

20. Deoxyuridine Kinase (ATP:Deoxyuridine) (DURIK1), EC 2.7.1.145, 2.7.1.21
   ATP + Deoxyuridine => ADP + dUMP + H+  (cytosol)
   Genes: QOR44_RS05390 or SAG0007_RS113560

21. Thymidylate Synthase (TMDS), EC 2.1.1.45
   dUMP + 5,10-Methylenetetrahydrofolate => 7,8-Dihydrofolate + dTMP  (cytosol)
   Genes: 1154771.3.1406_20.peg

22. DTMP Kinase (DTMPK), EC 2.7.4.12, 2.7.4.13, 2.7.4.9
   ATP + dTMP => ADP + dTDP  (cytosol)
   Genes: SAG0007_RS120170 or WP_017643079.1

23. adenylate kinase (dTTP) (ADK10)
   AMP + dTTP <=> ADP + dTDP  (cytosol)
   Genes: 1154771.3.1645_17.peg

24. Nucleoside-Diphosphate Kinase (ATP:dTDP) (NDPK4), EC 2.7.4.6
   ATP + dTDP <=> ADP + dTTP  (cytosol)
   Genes: SAG0007_RS113945 or WP_000438312.1

25. ATP:dUMP Phosphotransferase (URIDK3), EC 3.2.1.18
   ATP + dUMP <=> ADP + dUDP  (cytosol)
   Genes: (gmk or SAG0007_RS115410) or WP_017643079.1

26. adenylate kinase (dUTP) (ADK11)
   AMP + dUTP <=> ADP + dUDP  (cytosol)
   Genes: 1154771.3.1645_17.peg

27. Nucleoside-Diphosphate Kinase (ATP:dUDP) (NDPK6), EC 2.7.4.6
   ATP + dUDP <=> ADP + dUTP  (cytosol)
   Genes: SAG0007_RS113945 or WP_000438312.1

28. Deoxyuridine Phosphorylase (DURIPP), EC 2.4.2.1, 2.4.2.2, 2.4.2.3, 2.4.2.4
   Deoxyuridine + phosphate <=> 2-Deoxy-D-ribose 1-phosphate + uracil  (cytosol)
   Genes: (SAG0007_RS117385 or SAG0007_RS117375) or (WP_000022112.1 or WP_000173379.1)

29. Nucleoside-Diphosphate Kinase (ATP:GDP) (NDPK1), EC 2.7.4.6
   ATP + GDP <=> ADP + GTP  (cytosol)
   Genes: SAG0007_RS113945 or WP_000438312.1

30. Nucleoside-Diphosphate Kinase (ATP:DIDP) (NDPK10), EC 2.7.4.6
   ATP + dIDP <=> ADP + dITP(4-)  (cytosol)
   Genes: WP_000438312.1

31. Nucleoside-Diphosphate Kinase (ATP:UDP) (NDPK2), EC 2.7.4.6
   ATP + UDP <=> ADP + UTP  (cytosol)
   Genes: 1154771.3.1862_16.peg

32. CTP Synthase (NH3) (CTPS1), EC 6.3.4.2
   ATP + Ammonium + UTP => ADP + CTP + 2 H+ + phosphate  (cytosol)
   Genes: SAG0007_RS116465 or (SAG0007_RS116555 or WP_000514047.1)

33. UTPcytidine 5-phosphotransferase (CYTDK4), EC 2.7.1.48
   Cytidine + UTP => CMP + H+ + UDP  (cytosol)
   Genes: SAG0007_RS114290 or udk

34. ribonucleoside-triphosphate reductase (UTP) (RNTR4), EC 1.17.4.2
   Reduced thioredoxin + UTP => dUTP + H2O + Oxidized thioredoxin  (cytosol)
   Genes: SAG0007_RS116895

35. Uridine triphosphate:AMP phosphotransferase (UTPATPT), EC 2.7.4.10
   AMP + UTP <=> ADP + UDP  (cytosol)
   Genes: 1154771.3.1645_17.peg

36. ATP:nucleoside-phosphate phosphotransferase (NPPH)
   ATP + Nucleoside phosphate <=> ADP + Nucleoside diphosphate  (cytosol)
   Genes: SAG0007_RS115410 or gmk

37. 5-Nucleotidase (AMP) (NTD7), EC 3.1.3.5
   AMP + H2O => Adenosine + phosphate  (cytosol)
   Genes: SAG0007_RS119405

38. Adenosine Kinase (ADNK1), EC 2.7.1.20, 2.7.1.74
   Adenosine + ATP => ADP + AMP + H+  (cytosol)
   Genes: SAG0007_RS121965 or WP_000930247.1

39. Purine-Nucleoside Phosphorylase (Adenosine) (PUNP1), EC 2.4.2.1
   Adenosine + phosphate <=> Adenine + alpha-D-Ribose 1-phosphate  (cytosol)
   Genes: (SAG0007_RS117375 or SAG0007_RS117385) or (WP_000022112.1 or WP_000173379.1)

40. Purine-Nucleoside Phosphorylase (Xanthosine) (PUNP7), EC 2.4.2.-, 2.4.2.1
   phosphate + xanthosine <=> alpha-D-Ribose 1-phosphate + Xanthine  (cytosol)
   Genes: (SAG0007_RS117385 or SAG0007_RS117375) or (WP_000022112.1 or WP_000173379.1)

41. Ribonucleoside-Diphosphate Reductase (ADP) (RNDR1), EC 1.17.4.1
   ADP + Reduced thioredoxin => dADP + H2O + Oxidized thioredoxin  (cytosol)
   Genes: (SAG0007_RS116255 or SAG0007_RS114250) and (SAG0007_RS114255 or SAG0007_RS116245) and (SAG0007_RS116250 or SAG0007_RS112420)

42. adenylate kinase (dATP) (ADK7)
   AMP + dATP <=> ADP + dADP  (cytosol)
   Genes: 1154771.3.1645_17.peg

43. guanylate kinase (GMPdATP) (GK2), EC 2.7.4.8
   dATP + GMP <=> dADP + GDP  (cytosol)
   Genes: gmk or SAG0007_RS115410

44. Nucleoside-Diphosphate Kinase (ATP:dADP) (NDPK8), EC 2.7.4.6
   ATP + dADP <=> ADP + dATP  (cytosol)
   Genes: SAG0007_RS113945 or WP_000438312.1

45. ATP:AMP Phosphotransferase Ec:2.7.4.11 (r0345)
   ATP + dAMP(2-) <=> ADP + dADP  (cytosol)
   Genes: WP_001050420.1 or SAG0007_RS114960

46. Ribonucleoside-Diphosphate Reductase (GDP) (RNDR2), EC 1.17.4.1
   GDP + Reduced thioredoxin => dGDP + H2O + Oxidized thioredoxin  (cytosol)
   Genes: (SAG0007_RS116255 or SAG0007_RS114250) and (SAG0007_RS116245 or SAG0007_RS114255) and (SAG0007_RS112420 or SAG0007_RS116250)

47. adenylate kinase (dGTP) (ADK9)
   AMP + dGTP <=> ADP + dGDP  (cytosol)
   Genes: 1154771.3.1645_17.peg

48. Deoxyguanylate Kinase (dGMP:ATP) (DGK1), EC 2.7.4.12, 2.7.4.13, 2.7.4.8
   ATP + dGMP <=> ADP + dGDP  (cytosol)
   Genes: (gmk or SAG0007_RS115410) or (gmk or SAG0007_RS115410)

49. Nucleoside-Diphosphate Kinase (ATP:dGDP) (NDPK5), EC 2.7.4.6
   ATP + dGDP <=> ADP + dGTP  (cytosol)
   Genes: SAG0007_RS113945 or WP_000438312.1

50. Nucleoside triphosphate tripolyhydrolase (NTPTP1), EC 3.1.5.1
   dGTP + H2O => Deoxyguanosine + triphosphate(5-)  (cytosol)
   Genes: SAG0007_RS122275

51. ATP:Deoxyguanosine 5-Phosphotransferase (r0456), EC 2.7.1.113
   ATP + Deoxyguanosine => ADP + dGMP + H+  (cytosol)
   Genes: (SAG0007_RS117300 and (WP_000909521.1 or SAG0007_RS117300)) or SAG0007_RS117300

52. 5-Nucleotidase (dGMP) (NTD8), EC 3.1.3.5, 3.1.3.89
   dGMP + H2O => Deoxyguanosine + phosphate  (cytosol)
   Genes: SAG0007_RS119405

53. adenylate kinase (Inorganic triphosphate) (ADK2), EC 2.7.4.3
   AMP + triphosphate(5-) <=> ADP + Diphosphate  (cytosol)
   Genes: WP_001050420.1 or SAG0007_RS114960

54. Ribonucleoside-Diphosphate Reductase (UDP) (RNDR4), EC 1.17.4.1
   Reduced thioredoxin + UDP => dUDP + H2O + Oxidized thioredoxin  (cytosol)
   Genes: (SAG0007_RS116255 or SAG0007_RS114250) and (SAG0007_RS116250 or SAG0007_RS112420) and (SAG0007_RS114255 or SAG0007_RS116245)

55. ribonucleoside-triphosphate reductase (ATP) (RNTR1), EC 1.17.4.2
   ATP + Reduced thioredoxin => dATP + H2O + Oxidized thioredoxin  (cytosol)
   Genes: SAG0007_RS116895

56. ribonucleoside-triphosphate reductase (GTP) (RNTR2), EC 1.17.4.2
   GTP + Reduced thioredoxin => dGTP + H2O + Oxidized thioredoxin  (cytosol)
   Genes: SAG0007_RS116895

57. Thymidine Kinase (ATP:Thymidine) (TMDK1), EC 2.7.1.145, 2.7.1.21
   ATP + Thymidine => ADP + dTMP + H+  (cytosol)
   Genes: SAG0007_RS113560 or QOR44_RS05390

58. UMP Kinase (UMPK), EC 2.7.4.14, 2.7.4.22, 2.7.4.4
   ATP + UMP <=> ADP + UDP  (cytosol)
   Genes: (SAG0007_RS114960 or WP_001050420.1) or (gmk or SAG0007_RS115410)

59. Adenylosuccinate Synthase (ADSS), EC 6.3.4.4
   L-aspartate + GTP + IMP => N6-(1,2-Dicarboxyethyl)-AMP + GDP + 2 H+ + phosphate  (cytosol)
   Genes: 1154771.3.1161.peg

60. ITPcytidine 5-phosphotransferase (CYTDK3), EC 2.7.4.14
   Cytidine + ITP(3-) => CMP + H+ + IDP(3-)  (cytosol)
   Genes: WP_001084714.1 or SAG0007_RS117870

61. Nucleoside-Diphosphate Kinase (ATP:IDP) (NDPK9), EC 2.7.4.6
   ATP + IDP(3-) <=> ADP + ITP(3-)  (cytosol)
   Genes: SAG0007_RS113945 or WP_000438312.1

62. Deoxyadenosine Deaminase (DADA), EC 3.5.4.4
   2-deoxyadenosine + H2O + H+ => Deoxyinosine + Ammonium  (cytosol)
   Genes: WP_000189636.1 or SAG0007_RS118585

63. Deoxyadenosine Kinase (DADNK), EC 2.7.1.145, 2.7.1.74, 2.7.1.76
   ATP + 2-deoxyadenosine => ADP + dAMP(2-) + H+  (cytosol)
   Genes: (WP_000909521.1 or SAG0007_RS117300) and SAG0007_RS117300

64. 5-Nucleotidase (dAMP) (NTD6), EC 3.1.3.5, 3.1.3.89
   dAMP(2-) + H2O => 2-deoxyadenosine + phosphate  (cytosol)
   Genes: SAG0007_RS119405

65. Guanylate Kinase (GMP:ATP) (GK1), EC 2.7.4.8
   ATP + GMP <=> ADP + GDP  (cytosol)
   Genes: (gmk or SAG0007_RS115410) or (SAG0007_RS115410 or gmk)

66. GMP Reductase (GMPR), EC 1.7.1.7
   GMP + 2 H+ + NADPH => IMP + NADP+ + Ammonium  (cytosol)
   Genes: 1154771.3.2056.peg

67. IMP Dehydrogenase (IMPD), EC 1.1.1.205
   H2O + IMP + NAD+ => H+ + NADH + Xanthosine 5-phosphate  (cytosol)
   Genes: 1154771.3.1434_19.peg

68. GMP Synthase (GMPS2), EC 6.3.5.2
   ATP + L-glutamine + H2O + Xanthosine 5-phosphate => AMP + L-glutamate + GMP + 2 H+ + Diphosphate  (cytosol)
   Genes: 1154771.3.496_17.peg

69. 5-Nucleotidase (GMP) (NTD9), EC 3.1.3.5
   GMP + H2O => Guanosine + phosphate  (cytosol)
   Genes: SAG0007_RS119405

70. 5-Nucleotidase (XMP) (NTD10), EC 3.1.3.5
   H2O + Xanthosine 5-phosphate => phosphate + xanthosine  (cytosol)
   Genes: SAG0007_RS119405